One subsystem of The Consensus Genome-Scale Metabolic Model of Yeast (hongzhonglu/AlphaGEM), a genome-scale metabolic model of Saccharomyces cerevisiae S288C: 10 reactions and 6 genes.

- 2 hydrogen peroxide -> 2 H2O + oxygen in the cytoplasm. catalase (EC 1.11.1.6), encoded by CTT1 [YGR088W]. PMID 3536508. KEGG ID curated (PR #220)
- 2 hydrogen peroxide -> 2 H2O + oxygen in the peroxisome. catalase (EC 1.11.1.6), encoded by CTA1 [YDR256C]. PMID 9931255.
- formate + NAD -> carbon dioxide + NADH in the cytoplasm. formate dehydrogenase (EC 1.2.1.2), encoded by FDH1 [YOR388C].
- isocitrate -> glyoxylate + succinate in the cytoplasm. isocitrate lyase (EC 4.1.3.1, 4.1.3.30), encoded by ICL1 [YER065C].
- NAD + glycolate <-> glyoxylate + H+ + NADH in the cytoplasm. Glycolate:NAD+ oxidoreductase (EC 1.1.1.26), encoded by GOR1 [YNL274C]. added after new annotation (PR #142)
- 3-oxalomalate(3-) <-> glyoxylate + oxaloacetate in the cytoplasm. 3-oxalomalate glyoxylate-lyase (oxaloacetate-forming) (EC 4.1.3.13), no gene assigned. added after the Biolog update (PR #149); rhea:22032;3-oxalomalate(3-)_C Source
- coenzyme A + H+ + 2-hydroxyglutarate <-> glyoxylate + H2O + propionyl-CoA in the cytoplasm. seed:rxn00681, no gene assigned. metabolites observed in metabolomics data (PR #156) | model.S(400,3932) curated (PR #222) | model.S(601,3932) curated (PR #222) | model.S(610,3932) curated (PR #222)
- glyoxylate + H2O + propionyl-CoA -> coenzyme A + H+ + (2R,3S)-3-methylmalate in the cytoplasm. malate/beta-methylmalate synthase (EC 2.3.3.-), no gene assigned. metabolites observed in metabolomics data (PR #156)
- ATP + coenzyme A + Oxalate <-> AMP + diphosphate + Oxalyl-CoA in the peroxisome. oxalate:CoA ligase (AMP-forming) (EC 6.-.-.-), encoded by PCS60 [YBR222C]. added after new annotation (PR #142)
- H2O + 2-phosphoglycolate -> phosphate + glycolate in the cytoplasm. 2-phosphoglycolate phosphohydrolase (EC 3.1.3.18), no gene assigned. added after the Biolog update (PR #149); rhea:14369;2-phosphoglycolate_P Source

Subsystem: Glyoxylate and dicarboxylate metabolism